One subsystem of 1262883.0 (lanl/friendlyNets), a genome-scale metabolic model of Eubacterium sp. CAG:192: 46 reactions and 29 genes.
The model file names no subsystems; reactions are grouped by the subsystem or pathway that their identifiers have in BiGG, VMH, KEGG or MetaCyc, so a group may be only a fragment of its pathway.

- Phosphate + Inosine <-> Ribose 1-phosphate + HYXN in the cytosol. inosine:phosphate alpha-D-ribosyltransferase (EC 2.4.2.1, 2.4.2.15), encoded by CDB13569.1.
- PRPP + HYXN -> IMP + PPi + H+ in the cytosol. IMP:diphosphate phospho-D-ribosyltransferase (EC 2.4.2.8), encoded by CDB13866.1.
- GTP + L-Aspartate + IMP -> Phosphate + GDP + 2 H+ + Adenylosuccinate in the cytosol. IMP:L-aspartate ligase (GDP-forming) (EC 6.3.4.4), encoded by CDB14073.1.
- Adenylosuccinate <-> Fumarate + AMP in the cytosol. N6-(1,2-dicarboxyethyl)AMP AMP-lyase (fumarate-forming) (EC 4.3.2.2), encoded by CDB13378.1 or CDB13378.1.
- SAICAR <-> H+ + Fumarate + AICAR in the cytosol. 1-(5'-Phosphoribosyl)-5-amino-4-(N-succinocarboxamide)-imidazole AMP-lyase (EC 4.3.2.2), encoded by CDB13378.1.
- AICAR + PPi + H+ <-> 5-Amino-4-imidazolecarboxyamide + PRPP in the cytosol. 1-(5'-Phosphoribosyl)-5-amino-4-imidazolecarboxamide:pyrophosphate phosphoribosyltransferase (EC 2.4.2.7), encoded by CDB12592.1.
- PRPP + Adenine -> PPi + AMP + H+ in the cytosol. AMP:diphosphate phospho-D-ribosyltransferase (EC 2.4.2.7, 2.4.2.8), encoded by CDB12592.1.
- H2O + L-Glutamine + PRPP -> 5-Phosphoribosylamine + PPi + L-Glutamate + H+ in the cytosol. 5-phosphoribosylamine:diphosphate phospho-alpha-D-ribosyltransferase (glutamate-amidating) (EC 2.4.2.14), encoded by CDB13377.1.
- ATP + Glycine + 5-Phosphoribosylamine -> ADP + Phosphate + H+ + GAR in the cytosol. 5-Phospho-D-ribosylamine:glycine ligase (ADP-forming) (EC 6.3.4.13), encoded by CDB13131.1.
- 10-Formyltetrahydrofolate + GAR <-> H+ + Tetrahydrofolate + N-Formyl-GAR in the cytosol. 10-Formyltetrahydrofolate:5'-phosphoribosylglycinamide formyltransferase (EC 2.1.2.2), encoded by CDB13132.1.
- 10-Formyltetrahydrofolate + AICAR <-> Tetrahydrofolate + FAICAR in the cytosol. 10-Formyltetrahydrofolate:5'-phosphoribosyl-5-amino-4-imidazolecarboxamide formyltransferase (EC 2.1.2.3), encoded by CDB14030.1.
- H2O + IMP <-> FAICAR in the cytosol. IMP 1,2-hydrolase (decyclizing) (EC 2.1.2.3, 3.5.4.10), encoded by CDB14031.1.
- H2O + ATP + L-Glutamine + N-Formyl-GAR -> ADP + Phosphate + L-Glutamate + H+ + 5'-Phosphoribosylformylglycinamidine in the cytosol. 5'-Phosphoribosylformylglycinamide:L-glutamine amido-ligase (ADP-forming) (EC 6.3.5.3), encoded by CDB13397.1 and CDB13397.1.
- 5'-Phosphoribosylformylglycinamidine + ATP -> AIR + ADP + Phosphate + H+ in the cytosol. 2-(Formamido)-N1-(5-phosphoribosyl)acetamidine cyclo-ligase (ADP-forming) (EC 6.3.3.1), encoded by CDB13133.1.
- PRPP + Guanine -> PPi + H+ + GMP in the cytosol. GMP:diphosphate 5-phospho-alpha-D-ribosyltransferase (EC 2.4.2.22, 2.4.2.7, 2.4.2.8), encoded by CDB13866.1.
- ATP + H+ + GMP <-> ADP + GDP in the cytosol. ATP:GMP phosphotransferase (EC 2.7.4.8), encoded by CDB13336.1 or CDB12301.1.
- PRPP + XAN -> PPi + H+ + XMP in the cytosol. XMP:pyrophosphate phosphoribosyltransferase (EC 2.4.2.22, 2.4.2.8), encoded by CDB13279.1.
- H2O + ATP + L-Glutamine + XMP -> GMP + PPi + AMP + L-Glutamate + 3 H+ in the cytosol. Xanthosine-5'-phosphate:L-glutamine amido-ligase (AMP-forming) (EC 6.3.5.2), encoded by CDB12737.1 or CDB12737.1.
- H2O + NAD + IMP <-> NADH + H+ + XMP in the cytosol. IMP:NAD+ oxidoreductase (EC 1.1.1.205), encoded by CDB13221.1.
- Deoxyinosine + Phosphate <-> HYXN + deoxyribose-1-phosphate in the cytosol. Deoxyinosine:orthophosphate ribosyltransferase (EC 2.4.2.1, 2.4.2.4), encoded by CDB13569.1.
- Deoxyadenosine + Phosphate <-> deoxyribose-1-phosphate + Adenine in the cytosol. Deoxyadenosine:orthophosphate ribosyltransferase (EC 2.4.2.1), encoded by CDB13569.1.
- Adenosine + Phosphate <-> Adenine + Ribose 1-phosphate in the cytosol. Adenosine:phosphate alpha-D-ribosyltransferase (EC 2.4.2.1), encoded by CDB13569.1.
- Guanosine + Phosphate <-> Guanine + Ribose 1-phosphate in the cytosol. guanosine:phosphate alpha-D-ribosyltransferase (EC 2.4.2.1, 2.4.2.15), encoded by CDB13569.1.
- Deoxyguanosine + Phosphate <-> Guanine + deoxyribose-1-phosphate in the cytosol. Deoxyguanosine:orthophosphate ribosyltransferase (EC 2.4.2.1, 2.4.2.4), encoded by CDB13569.1.
- Xanthosine + Phosphate <-> XAN + Ribose 1-phosphate in the cytosol. Xanthosine:orthophosphate ribosyltransferase (EC 2.4.2.-, 2.4.2.1), encoded by CDB13569.1.
- XTP + H2O -> XMP + PPi + 2 H+ in the cytosol. XTP pyrophosphohydrolase (EC 3.6.1.-, 3.6.1.19, 3.6.1.66), encoded by CDB12411.1.
- Guanosine 3',5'-bis(diphosphate) + H2O -> GDP + PPi in the cytosol. guanosine-3',5'-bis(diphosphate) 3'-diphosphohydrolase (EC 3.1.7.2), encoded by CDB12591.1.
- ITP + H2O -> PPi + 2 H+ + IMP in the cytosol. Inosine 5'-triphosphate pyrophosphohydrolase (EC 3.6.1.-, 3.6.1.19, 3.6.1.8), encoded by CDB12411.1.
- ATP + AMP + H+ <-> 2 ADP in the cytosol. ATP:AMP phosphotransferase (EC 2.7.4.3), encoded by CDB12670.1.
- GTP + trdrd -> H2O + dGTP + trdox in the cytosol. 2'-Deoxyguanosine 5'-triphosphate:oxydized-thioredoxin 2'-oxidoreductase (EC 1.17.4.2), encoded by CDB12800.1.
- dGTP + Pyruvate <-> dGDP + Phosphoenolpyruvate + H+ in the cytosol. dGTP:pyruvate 2-O-phosphotransferase (EC 2.7.1.40), encoded by CDB12808.1.
- Pyruvate + dATP <-> Phosphoenolpyruvate + H+ + dADP in the cytosol. dATP:pyruvate 2-O-phosphotransferase (EC 2.7.1.40), encoded by CDB12808.1.
- dAMP + ATP + H+ <-> ADP + dADP in the cytosol. ATP:dAMP phosphotransferase (EC 2.7.4.11, 2.7.4.3), encoded by CDB12670.1.
- dGMP + ATP + H+ <-> ADP + dGDP in the cytosol. ATP:(d)GMP phosphotransferase (EC 2.7.4.12, 2.7.4.8), encoded by CDB13336.1.
- AppppA + H2O <-> ATP + AMP + H+ in the cytosol. P1,P4-bis(5'-adenosyl)-tetraphosphate adenylohydrolase (EC 3.6.1.17, 3.6.1.61), encoded by CDB13802.1.
- 5-phosphoribosyl-5-carboxyaminoimidazole <-> 5'-Phosphoribosyl-4-carboxy-5-aminoimidazole in the cytosol. 5-carboxyamino-1-(5-phospho-D-ribosyl)imidazole carboxymutase (EC 5.4.99.18), encoded by CDB13134.1.
- 5'-Phosphoribosyl-4-carboxy-5-aminoimidazole + ATP + L-Aspartate -> SAICAR + ADP + Phosphate + H+ in the cytosol. 1-(5-Phosphoribosyl)-5-amino-4-carboxyimidazole:L-aspartate ligase (ADP-forming) (EC 6.3.2.6), encoded by CDB13379.1.
- Pyruvate + GTP -> GDP + Phosphoenolpyruvate + H+ in the cytosol. GTP:pyruvate 2-O-phosphotransferase (EC 2.7.1.40), encoded by CDB12808.1.
- ATP + GTP -> Guanosine 5'-triphosphate,3'-diphosphate + AMP + 2 H+ in the cytosol. ATP:GTP 3'-diphosphotransferase (EC 2.7.6.5), encoded by CDB12591.1 or CDB12797.1.
- H2O + GTP -> Phosphate + GDP + H+ in the cytosol. GTP phosphohydrolase (vesicle-releasing) (EC 3.6.1.15, 3.6.1.5, 3.6.5.1), encoded by CDB13928.1.
- GDP + trdrd -> H2O + dGDP + trdox in the cytosol. 2'-Deoxyguanosine 5'-diphosphate:oxidized-thioredoxin 2'-oxidoreductase (EC 1.17.4.1), encoded by CDB13883.1.
- ATP + CO2 + NH3 <-> ADP + 2 H+ + Carbamoylphosphate in the cytosol. ATP:carbamate phosphotransferase (EC 2.7.2.2), encoded by CDB13669.1.
- dITP + H2O -> dIMP + PPi + 2 H+ in the cytosol. 2'-Deoxyinosine-5'-triphosphate pyrophosphohydrolase (EC 3.6.1.-, 3.6.1.19), encoded by CDB12411.1.
- ATP + trdrd -> H2O + dATP + trdox in the cytosol. 2'-Deoxyadenosine 5'-triphosphate:oxydized-thioredoxin 2'-oxidoreductase (EC 1.17.4.2), encoded by CDB12800.1.
- 5-Hydroxy-2-oxo-4-ureido-2,5-dihydro-1H-imidazole-5-carboxylate -> (R)-Allantoin + CO2 in the cytosol. rxn04457, no gene assigned.
- ATP + GDP -> ADP + GTP in the cytosol. ATP:GDP phosphotransferase (EC 2.7.4.6), no gene assigned.

Subsystem: Purine metabolism